Glycine, serine and threonine metabolism in an organism or community that the file does not name
Subsystem of iRC1080-Chapman2 (AaronGao95/MNA), a genome-scale metabolic model of an organism or community that the file does not name. It holds 33 reactions and 38 genes.

reaction | equation | compartment | EC | gene rule | PMID
AGATx: alanine---glyoxylate aminotransferase, glyoxysome | L-Alanine + Glyoxylate -> Glycine + Pyruvate | glyoxysome | - | CRv4_Au5.s3.g10803.t1 | -
GLYATx: Acetyl-CoA:glycine C-acetyltransferase | Acetyl-CoA + Glycine <-> L-2-Amino-3-oxobutanoic acid + Coenzyme A + H+ | glyoxysome | 2.3.1.29, 2.3.1.37 | CRv4_Au5.s1.g2199.t1 | -
AOBUTDxs: L-2-amino-3-oxobutanoate decarboxylation (spontaneous) | L-2-Amino-3-oxobutanoic acid + H+ -> Aminoacetone + CO2 | glyoxysome | 1.1.1.381 | - | -
AMO: amine oxidase, glyoxysomal | Aminoacetone + H+ + H2O + O2 -> Hydrogen peroxide + Methylglyoxal + Ammonium | glyoxysome | 1.4.3.21, 1.4.3.4, 1.4.3.6 | CRv4_Au5.s9.g15260.t1 | -
DHLDH: dihydrolipoyl dehydrogenase | Dihydrolipolprotein + Nicotinamide adenine dinucleotide -> H+ + Lipoylprotein + Nicotinamide adenine dinucleotide - reduced | mitochondria | - | CRv4_Au5.s31.g11386.t1 | -
GLYDHD: glycine dehydrogenase (decarboxylating) | Glycine + Lipoylprotein -> S-Aminomethyldihydrolipoylprotein + CO2 | mitochondria | 1.4.4.2 | CRv4_Au5.s12.g3759.t1 and CRv4_Au5.s6.g12461.t1 | -
GCLDH: Glycolate dehydrogenase | Oxidized ferredoxin + Glycolate -> Reduced ferredoxin + Glyoxylate | mitochondria | - | CRv4_Au5.s12.g4262.t1 and CRv4_Au5.s6.g13173.t1 | -
AGAT: alanine---glyoxylate aminotransferase | L-Alanine + Glyoxylate -> Glycine + Pyruvate | mitochondria | - | CRv4_Au5.s3.g10803.t1 | -
GHMT: glycine hydroxymethyltransferase | Glycine + H2O + 5,10-Methylenetetrahydrofolate <-> L-Serine + 5,6,7,8-Tetrahydrofolate | mitochondria | - | CRv4_Au5.s9.g15712.t1 | -
SGAT: serine--glyoxylate aminotransferase | Glyoxylate + L-Serine <-> Glycine + Hydroxypyruvate | mitochondria | 2.6.1.45 | CRv4_Au5.s1.g1073.t1 or CRv4_Au5.s1.g1073.t2 | -
GLYTLm: glycine---tRNA ligase, mitochondria | ATP + Glycine + tRNA(Gly) -> AMP + Glycyl-tRNA(Gly) + Diphosphate | mitochondria | 6.1.1.14 | CRv4_Au5.s5.g12019.t1 | -
GLYCDH: glycerate dehydrogenase, mitochondrial | H+ + Hydroxypyruvate + Nicotinamide adenine dinucleotide - reduced -> (R)-Glycerate + Nicotinamide adenine dinucleotide | mitochondria | 4.2.1.30 | CRv4_Au5.s6.g13306.t1 | -
GLYTA: glycine transaminase | L-Glutamate + Glyoxylate -> 2-Oxoglutarate + Glycine | mitochondria | 2.6.1.4, 2.6.1.44 | CRv4_Au5.s1.g1073.t1 or CRv4_Au5.s10.g680.t1 or CRv4_Au5.s6.g13094.t1 | -
GLYCOR(nadp): D-Glycerate:NADP+ 2-oxidoreductase | (R)-Glycerate + Nicotinamide adenine dinucleotide phosphate <-> H+ + Hydroxypyruvate + Nicotinamide adenine dinucleotide phosphate - reduced | cytosol | - | CRv4_Au5.s16.g6846.t1 or CRv4_Au5.s2.g8547.t1 | -
SPTA: serine---pyruvate transaminase | Pyruvate + L-Serine <-> L-Alanine + Hydroxypyruvate | cytosol | - | CRv4_Au5.s1.g1073.t1 or CRv4_Au5.s1.g1073.t2 | -
GLYPT: ATP:(R)-glycerate 3-phosphotransferase | ATP + (R)-Glycerate -> 3-Phospho-D-glycerate + ADP + H+ | chloroplast | 2.7.1.31 | CRv4_Au5.s12.g3910.t1 | -
PGLYDH: phosphoglycerate dehydrogenase | 3-Phospho-D-glycerate + Nicotinamide adenine dinucleotide -> 3-Phosphohydroxypyruvate + H+ + Nicotinamide adenine dinucleotide - reduced | chloroplast | 1.1.1.95 | CRv4_Au5.s7.g14327.t1 | -
PSAT: phosphoserine aminotransferase | 3-Phosphohydroxypyruvate + L-Glutamate -> 2-Oxoglutarate + O-Phospho-L-serine | chloroplast | 2.6.1.52 | CRv4_Au5.s7.g14072.t1 | -
ASPATh: aspartate aminotransferase, chloroplast | 2-Oxoglutarate + L-Aspartate <-> L-Glutamate + Oxaloacetate | chloroplast | 2.6.1.1 | CRv4_Au5.s2.g8757.t1 or CRv4_Au5.s2.g9246.t1 | -
PSP: phosphoserine phosphatase | H2O + O-Phospho-L-serine -> Phosphate + L-Serine | chloroplast | 3.1.3.3 | CRv4_Au5.s3.g11319.t1 | -
THRAL: threonine ammonia-lyase (serine) | L-Serine <-> Ammonium + Pyruvate | chloroplast | 4.3.1.15, 4.3.1.17, 4.3.1.19 | CRv4_Au5.s2.g8272.t1 | -
GLYTL: glycine---tRNA ligase | ATP + Glycine + tRNA(Gly) -> AMP + Glycyl-tRNA(Gly) + Diphosphate | cytosol | - | CRv4_Au5.s10.g308.t1 or CRv4_Au5.s5.g12019.t1 | -
PGLYCPh: Phosphoglycolate phosphatase, chloroplast | 2-Phosphoglycolate + H2O -> Glycolate + Phosphate | chloroplast | 3.1.3.18 | CRv4_Au5.s3.g10524.t1 | -
SERTL: serine---tRNA ligase | ATP + L-Serine + tRNA(Ser) -> AMP + Diphosphate + L-Seryl-tRNA(Ser) | cytosol | - | CRv4_Au5.s2.g8460.t1 or CRv4_Au5.s3.g10935.t1 | -
THRTL: threonine---tRNA ligase | ATP + L-Threonine + tRNA(Thr) -> AMP + Diphosphate + L-Threonyl-tRNA(Thr) | cytosol | - | CRv4_Au5.s10.g84.t1 or CRv4_Au5.s6.g12864.t1 | -
THRTLm: threonine---tRNA ligase, mitochondria | ATP + L-Threonine + tRNA(Thr) -> AMP + Diphosphate + L-Threonyl-tRNA(Thr) | mitochondria | - | CRv4_Au5.s6.g12864.t1 | -
ASPK: aspartate kinase | L-Aspartate + ATP -> 4-Phospho-L-aspartate + ADP | chloroplast | 2.7.2.4 | CRv4_Au5.s10.g807.t1 or CRv4_Au5.s31.g11378.t1 | -
ASADH: aspartate-semialdehyde dehydrogenase | 4-Phospho-L-aspartate + H+ + Nicotinamide adenine dinucleotide phosphate - reduced -> L-Aspartate 4-semialdehyde + Nicotinamide adenine dinucleotide phosphate + Phosphate | chloroplast | 1.2.1.11 | CRv4_Au5.s2.g9297.t1 | -
HSDH: homoserine dehydrogenase | L-Aspartate 4-semialdehyde + H+ + Nicotinamide adenine dinucleotide phosphate - reduced -> L-Homoserine + Nicotinamide adenine dinucleotide phosphate | chloroplast | 1.1.1.3 | CRv4_Au5.s2.g8991.t1 or CRv4_Au5.s31.g11378.t1 | -
HSK: homoserine kinase | ATP + L-Homoserine -> ADP + H+ + O-Phospho-L-homoserine | chloroplast | 2.7.1.39 | CRv4_Au5.s2.g8449.t1 | -
THRS: threonine synthase | H2O + O-Phospho-L-homoserine -> Phosphate + L-Threonine | chloroplast | 4.2.3.1 | CRv4_Au5.s10.g679.t1 | -
THRA: threonine aldolase | L-Threonine <-> Acetaldehyde + Glycine | chloroplast | 4.1.2.48, 4.1.2.5 | CRv4_Au5.s10.g124.t2 | -
PDHe3hr: dihydrolipoamide dehydrogenase (E3), chloroplast | Dihydrolipoamide + Nicotinamide adenine dinucleotide <-> H+ + Lipoamide + Nicotinamide adenine dinucleotide - reduced | chloroplast | 1.8.1, 1.8.1.4 | CRv4_Au5.s1.g1301.t1 | -

Genes: CRv4_Au5.s3.g10803.t1, CRv4_Au5.s2.g8757.t1, CRv4_Au5.s2.g9246.t1, CRv4_Au5.s9.g15260.t1, CRv4_Au5.s31.g11386.t1, CRv4_Au5.s12.g4262.t1, CRv4_Au5.s6.g13173.t1, CRv4_Au5.s9.g15712.t1, CRv4_Au5.s1.g2199.t1, CRv4_Au5.s6.g13306.t1, CRv4_Au5.s16.g6846.t1, CRv4_Au5.s2.g8547.t1, CRv4_Au5.s12.g3759.t1, CRv4_Au5.s6.g12461.t1, CRv4_Au5.s12.g3910.t1, CRv4_Au5.s1.g1073.t1, CRv4_Au5.s10.g680.t1, CRv4_Au5.s6.g13094.t1, CRv4_Au5.s10.g308.t1, CRv4_Au5.s5.g12019.t1, CRv4_Au5.s2.g8449.t1, CRv4_Au5.s3.g10524.t1, CRv4_Au5.s7.g14327.t1, CRv4_Au5.s7.g14072.t1, CRv4_Au5.s3.g11319.t1, CRv4_Au5.s2.g8460.t1, CRv4_Au5.s3.g10935.t1, CRv4_Au5.s1.g1073.t2, CRv4_Au5.s10.g124.t2, CRv4_Au5.s2.g8272.t1, CRv4_Au5.s10.g679.t1, CRv4_Au5.s10.g84.t1, CRv4_Au5.s6.g12864.t1, CRv4_Au5.s2.g9297.t1, CRv4_Au5.s10.g807.t1, CRv4_Au5.s31.g11378.t1, CRv4_Au5.s2.g8991.t1, CRv4_Au5.s1.g1301.t1